Pantothenate and CoA biosynthesis in Methanothermus fervidus (strain ATCC 43054 / DSM 2088 / JCM 10308 / V24 S)
Subsystem of Path2Models BMID000000140311, a genome-scale metabolic model of Methanothermus fervidus (strain ATCC 43054 / DSM 2088 / JCM 10308 / V24 S). It holds 12 reactions and 18 genes.
The model assigns no subsystems; reactions are grouped by the KEGG pathway of their KEGG reaction, so a group may be only a fragment of its pathway. Arrows are two-way because the pipeline did not curate directions.

- H(+) + 2 pyruvate <-> CO(2) + 2-acetyllactate in the intracellular. pyruvate:pyruvate acetaldehydetransferase (decarboxylating) (EC 2.2.1.6, 4.1.3.18), encoded by MFER_RS00270 [Mfer_0052] or ilvN [Mfer_0053] or MFER_RS03160 [Mfer_0624] or MetaCyc_GC24_58_MONOMER or MetaCyc_GC24_59_MONOMER or MetaCyc_GC24_647_MONOMER.
- H(+) + 2-acetyllactate + NADPH <-> NADP(+) + 2,3-dihydroxy-3-methylbutanoate in the intracellular. 2,3-Dihydroxy-3-methylbutanoate:NADP+ oxidoreductase (isomerizing) (EC 1.1.1.86), encoded by ilvC [Mfer_0054] or MetaCyc_GC24_60_MONOMER.
- 2,3-dihydroxy-3-methylbutanoate <-> H2O + 3-methyl-2-oxobutanoate in the intracellular. 2,3-Dihydroxy-3-methylbutanoate hydro-lyase (EC 4.2.1.9), encoded by ilvD [Mfer_0078] or MetaCyc_GC24_84_MONOMER.
- 3-methyl-2-oxobutanoate + L-glutamate <-> L-valine zwitterion + 2-oxoglutarate in the intracellular. L-Valine:2-oxoglutarate aminotransferase (EC 2.6.1.42, 2.6.1.6), encoded by ilvE [Mfer_0635] or MetaCyc_GC24_658_MONOMER.
- H(+) + N-[(R)-4-phosphonatopantothenoyl]-L-cysteinate <-> CO(2) + D-pantetheine 4'-phosphate in the intracellular. N-[(R)-4'-Phosphopantothenoyl]-L-cysteine carboxy-lyase (EC 4.1.1.36), encoded by coaBC [Mfer_1177] or MetaCyc_GC24_1223_MONOMER.
- H(+) + ATP + D-pantetheine 4'-phosphate <-> diphosphate(3-) + 3'-dephospho-CoA(2-) in the intracellular. ATP:pantetheine-4'-phosphate adenylyltransferase (EC 2.7.7.3), encoded by MetaCyc_GC24_23_MONOMER.
- H(+) + CoA + ADP <-> ATP + 3'-dephospho-CoA(2-) in the intracellular. ATP:dephospho-CoA 3'-phosphotransferase (EC 2.7.1.24), no gene assigned.
- H(+) + diphosphate(3-) + AMP + N-[(R)-4-phosphonatopantothenoyl]-L-cysteinate <-> ATP + (R)-4'-phosphopantothenate + L-cysteine zwitterion in the intracellular. (R)-4'-Phosphopantothenate:L-cysteine ligase (EC 6.3.2.5), encoded by coaBC [Mfer_1177].
- (R)-4'-phosphopantothenate + L-cysteine zwitterion + CTP(3-) <-> H(+) + diphosphate(3-) + CMP + N-[(R)-4-phosphonatopantothenoyl]-L-cysteinate in the intracellular. (R)-4'-Phosphopantothenate:L-cysteine ligase (EC 6.3.2.5), encoded by coaBC [Mfer_1177] or MetaCyc_GC24_1223_MONOMER.
- H(+) + diphosphate(3-) + AMP + (R)-4'-phosphopantothenate <-> beta-alanine zwitterion + (R)-4-phosphonatopantoate + ATP in the intracellular. (R)-4-phosphopantoate:beta-alanine ligase (AMP-forming) (EC 6.3.2.36), encoded by MFER_RS03345 [Mfer_0656].
- H(+) + (R)-4-phosphonatopantoate + ADP <-> ATP + (R)-pantoate in the intracellular. ATP:(R)-pantoate 4-phosphotransferase (EC 2.7.1.169), encoded by MFER_RS03035 [Mfer_0599].
- H(+) + diphosphate(3-) + AMP + (R)-pantothenate <-> beta-alanine zwitterion + ATP + (R)-pantoate in the intracellular. (R)-Pantoate:beta-alanine ligase (AMP-forming) (EC 6.3.2.1), encoded by MetaCyc_GC24_685_MONOMER.

Genes: ilvE, MetaCyc_GC24_658_MONOMER, ilvD, MetaCyc_GC24_84_MONOMER, MFER_RS00270, ilvN, MFER_RS03160, MetaCyc_GC24_58_MONOMER, MetaCyc_GC24_59_MONOMER, MetaCyc_GC24_647_MONOMER, coaBC, MetaCyc_GC24_1223_MONOMER, ilvC, MetaCyc_GC24_60_MONOMER, MFER_RS03345, MFER_RS03035, MetaCyc_GC24_685_MONOMER, MetaCyc_GC24_23_MONOMER